# Cardiolipin Biosynthesis CL(16:0/22:0/25:0/25:0) (SMP0207814)

Organism: Homo sapiens
Category: Metabolic

## Reactions among these elements
1. Dihydroxyacetone phosphate + NADH => Glycerol 3-phosphate + NAD; enzyme: Glycerol-3-phosphate dehydrogenase [NAD(+)], cytoplasmic (GPD1)
2. CDP-DG(16:0/22:0) + Glycerol 3-phosphate => PGP(16:0/22:0) + Cytidine monophosphate; enzyme: CDP-diacylglycerol--glycerol-3-phosphate 3-phosphatidyltransferase, mitochondrial
3. LysoPA(16:0/0:0) + Docosanoyl-CoA => Coenzyme A + PA(16:0/22:0); enzyme: 1-Acyl-sn-glycerol-3-phosphate acyltransferase epsilon

## Proteins
Glycerol-3-phosphate dehydrogenase [NAD(+)], cytoplasmic (GPD1, P21695); 1-Acyl-sn-glycerol-3-phosphate acyltransferase epsilon (AGPAT5, Q9NUQ2); Phosphatidate cytidylyltransferase 2 (CDS2, O95674); CDP-diacylglycerol--glycerol-3-phosphate 3-phosphatidyltransferase, mitochondrial (PGS1, Q32NB8); Phosphatidylglycerophosphatase and protein-tyrosine phosphatase 1 (PTPMT1, Q8WUK0); Cardiolipin synthase (CRLS1, Q9UJA2); Glycerol-3-phosphate acyltransferase

## Genes in the diagram
GPAM

## Metabolites
CDP-DG(16:0/22:0); CDP-DG(25:0/25:0); Coenzyme A; Cytidine monophosphate; Cytidine triphosphate; Dihydroxyacetone phosphate; Docosanoyl-CoA; Glycerol 3-phosphate; Hydrogen Ion; LysoPA(16:0/0:0); NAD; NADH; PA(16:0/22:0); PG(16:0/16:0); PGP(16:0/22:0); Phosphate; Pyrophosphate; Water

## Summary
Cardiolipin (CL) is an important component of the inner mitochondrial membrane where it constitutes about 20% of the total lipid composition. It is essential for the optimal function of numerous enzymes that are involved in mitochondrial energy metabolism (Wikipedia). Cardiolipin biosynthesis occurs mainly in the mitochondria, but there also exists an alternative synthesis route for CDP-diacylglycerol that takes place in the endoplasmic reticulum. This second route may supplement this pathway. All membrane-localized enzymes are coloured dark green in the image. First, dihydroxyacetone phosphate (or glycerone phosphate) from glycolysis is used by the cytosolic enzyme glycerol-3-phosphate dehydrogenase [NAD(+)] to synthesize sn-glycerol 3-phosphate. Second, the mitochondrial outer membrane enzyme glycerol-3-phosphate acyltransferase esterifies an acyl-group to the sn-1 position of sn-glycerol 3-phosphate to form 1-acyl-sn-glycerol 3-phosphate (lysophosphatidic acid or LPA). Third, the enzyme 1-acyl-sn-glycerol-3-phosphate acyltransferase converts LPA into phosphatidic acid (PA or 1,2-diacyl-sn-glycerol 3-phosphate) by esterifying an acyl-group to the sn-2 position of the glycerol backbone. PA is then transferred to the inner mitochondrial membrane to continue cardiolipin synthesis. Fourth, magnesium-dependent phosphatidate cytidylyltransferase catalyzes the conversion of PA into CDP-diacylglycerol. Fifth, CDP-diacylglycerol--glycerol-3-phosphate 3-phosphatidyltransferase synthesizes phosphatidylglycerophosphate (PGP). Sixth, phosphatidylglycerophosphatase and protein-tyrosine phosphatase dephosphorylates PGP to form phosphatidylglycerol (PG). Last, cardiolipin synthase catalyzes the synthesis of cardiolipin by transferring a phosphatidyl group from a second CDP-diacylglycerol to PG. It requires a divalent metal cation cofactor.

## References
PMID 16678169, PMID 21173190, PMID 22409430, PMID 18238778, PMID 16460752, PMID 24549054, PMID 7772607, PMID 14702039, PMID 17974005